alpha-linolenate metabolites biosynthesis in an organism or community that the file does not name
Subsystem of agita_genomic (mishakula-group/Dechloromonas_agitata_GSM), a genome-scale metabolic model of an organism or community that the file does not name. It holds 25 reactions and 1 gene.

1. Phosphatidylcholine 2-acylhydrolase, EC 3.1.1.4
   H2O-c0 + Lecithin-c0 <=> H+-c0 + Carboxylic acid-c0 + 2-Lysolecithin  (cytosol)
   Genes: NZ_KI912532_1_2505450_2504419

2. Plasmenylethanolamine 2-acylhydrolase, EC 3.1.1.4
   H2O-c0 + Plasmenylethanolamine <=> H+-c0 + Carboxylic acid-c0 + 1-Alkenylglycerophosphoethanolamine  (cytosol)
   Genes: NZ_KI912532_1_2505450_2504419

3. Plasmanylcholine 2-acylhydrolase, EC 3.1.1.4
   H2O-c0 + 1-Radyl-2-acyl-sn-glycero-3-phosphocholine <=> H+-c0 + Carboxylic acid-c0 + 1-Alkyl-sn-glycero-3-phosphocholine-c0  (cytosol)
   Genes: NZ_KI912532_1_2505450_2504419

4. Plasmenylcholine 2-acylhydrolase, EC 3.1.1.4
   H2O-c0 + Plasmenylcholine <=> H+-c0 + Carboxylic acid-c0 + 1-Alkenylglycerophosphocholine  (cytosol)
   Genes: NZ_KI912532_1_2505450_2504419

5. Plasmenylcholine 2-acylhydrolase, EC 3.1.1.4
   H2O-c0 + Plasmenylcholine <=> H+-c0 + Alkanate + 1-Alkenylglycerophosphocholine  (cytosol)
   Genes: NZ_KI912532_1_2505450_2504419

6. Phospholipase A2 (phosphatidate, n-C12:0) (periplasm), EC 3.1.1.4
   H2O-c0 + 1,2-didodecanoyl-sn-glycerol 3-phosphate-c0 => 2 H+-c0 + ddca + 1-dodecanoyl-sn-glycerol 3-phosphate-c0  (cytosol)
   Genes: NZ_KI912532_1_2505450_2504419

7. Phospholipase A2 (phosphatidate, n-C14:0) (periplasm), EC 3.1.1.4
   H2O-c0 + 1,2-ditetradecanoyl-sn-glycerol 3-phosphate-c0 => 2 H+-c0 + Myristic acid + 1-tetradecanoyl-sn-glycerol 3-phosphate-c0  (cytosol)
   Genes: NZ_KI912532_1_2505450_2504419

8. Phospholipase A2 (phosphatidate, n-C14:1) (periplasm), EC 3.1.1.4
   H2O-c0 + 1,2-ditetradec-7-enoyl-sn-glycerol 3-phosphate-c0 => H+-c0 + tetradecenoate + 1-tetradec-7-enoyl-sn-glycerol 3-phosphate-c0  (cytosol)
   Genes: NZ_KI912532_1_2505450_2504419

9. Phospholipase A2 (phosphatidate, n-C16:0) (periplasm), EC 3.1.1.4
   H2O-c0 + 1,2-dihexadecanoyl-sn-glycerol 3-phosphate-c0 => H+-c0 + Palmitate-c0 + 1-hexadecanoyl-sn-glycerol 3-phosphate-c0  (cytosol)
   Genes: NZ_KI912532_1_2505450_2504419

10. Phospholipase A2 (phosphatidate, n-C16:1) (periplasm), EC 3.1.1.4
   H2O-c0 + 1,2-dihexadec-9-enoyl-sn-glycerol 3-phosphate-c0 => H+-c0 + hexadecenoate + 1-hexadec-9-enoyl-sn-glycerol 3-phosphate-c0  (cytosol)
   Genes: NZ_KI912532_1_2505450_2504419

11. Phospholipase A2 (phosphatidate, n-C18:0) (periplasm), EC 3.1.1.4
   H2O-c0 + 1,2-dioctadecanoyl-sn-glycerol 3-phosphate-c0 => 2 H+-c0 + ocdca-c0 + 1-octadecanoyl-sn-glycerol 3-phosphate-c0  (cytosol)
   Genes: NZ_KI912532_1_2505450_2504419

12. Phospholipase A2 (phosphatidate, n-C18:1) (periplasm), EC 3.1.1.4
   H2O-c0 + 1,2-dioctadec-11-enoyl-sn-glycerol 3-phosphate-c0 => H+-c0 + octadecenoate + 1-octadec-11-enoyl-sn-glycerol 3-phosphate-c0  (cytosol)
   Genes: NZ_KI912532_1_2505450_2504419

13. Phospholipase A2 (phosphatidylethanolamine, n-C12:0) (periplasm), EC 3.1.1.4
   H2O-c0 + phosphatidylethanolamine didodecanoyl => H+-c0 + ddca + 1-Acyl-sn-glycero-3-phosphoethanolamine dodecanoyl  (cytosol)
   Genes: NZ_KI912532_1_2505450_2504419

14. Phospholipase A2 (phosphatidylethanolamine, n-C14:0) (periplasm), EC 3.1.1.4
   H2O-c0 + phosphatidylethanolamine ditetradecanoyl => H+-c0 + Myristic acid + 1-Acyl-sn-glycero-3-phosphoethanolamine tetradecanoyl  (cytosol)
   Genes: NZ_KI912532_1_2505450_2504419

15. Phospholipase A2 (phosphatidylethanolamine, n-C14:1) (periplasm), EC 3.1.1.4
   H2O-c0 + phosphatidylethanolamine ditetradec-7-enoyl => H+-c0 + tetradecenoate + 1-Acyl-sn-glycero-3-phosphoethanolamine tetradec-7-enoyl  (cytosol)
   Genes: NZ_KI912532_1_2505450_2504419

16. Phospholipase A2 (phosphatidylethanolamine, n-C16:0) (periplasm), EC 3.1.1.4
   H2O-c0 + phosphatidylethanolamine dihexadecanoyl-c0 => H+-c0 + Palmitate-c0 + 1-Acyl-sn-glycero-3-phosphoethanolamine hexadecanoyl  (cytosol)
   Genes: NZ_KI912532_1_2505450_2504419

17. Phospholipase A2 (phosphatidylethanolamine, n-C16:1) (periplasm), EC 3.1.1.4
   H2O-c0 + phosphatidylethanolamine dihexadec-9enoyl => H+-c0 + hexadecenoate + 1-Acyl-sn-glycero-3-phosphoethanolamine hexadec-9-enoyl  (cytosol)
   Genes: NZ_KI912532_1_2505450_2504419

18. Phospholipase A2 (phosphatidylethanolamine, n-C18:1) (periplasm), EC 3.1.1.4
   H2O-c0 + phosphatidylethanolamine dioctadec-11-enoyl => H+-c0 + octadecenoate + L-2-Lysophosphatidylethanolamine  (cytosol)
   Genes: NZ_KI912532_1_2505450_2504419

19. Phospholipase A2 (phosphatidylglycerol, n-C12:0) (periplasm), EC 3.1.1.4
   H2O-c0 + Phosphatidylglycerol didodecanoyl => H+-c0 + ddca + 1-Acyl-sn-glycero-3-phosphoglycerol dodecanoyl  (cytosol)
   Genes: NZ_KI912532_1_2505450_2504419

20. Phospholipase A2 (phosphatidylglycerol, n-C14:0) (periplasm), EC 3.1.1.4
   H2O-c0 + Phosphatidylglycerol ditetradecanoyl => H+-c0 + Myristic acid + 1-Acyl-sn-glycero-3-phosphoglycerol tetradecanoyl  (cytosol)
   Genes: NZ_KI912532_1_2505450_2504419

21. Phospholipase A2 (phosphatidylglycerol, n-C14:1) (periplasm), EC 3.1.1.4
   H2O-c0 + Phosphatidylglycerol ditetradec-7-enoyl => H+-c0 + tetradecenoate + 1-Acyl-sn-glycero-3-phosphoglycerol tetradec-7-enoyl  (cytosol)
   Genes: NZ_KI912532_1_2505450_2504419

22. Phospholipase A2 (phosphatidylglycerol, n-C16:0) (periplasm), EC 3.1.1.4
   H2O-c0 + Phosphatidylglycerol dihexadecanoyl-c0 => H+-c0 + Palmitate-c0 + 1-Acyl-sn-glycero-3-phosphoglycerol hexadecanoyl  (cytosol)
   Genes: NZ_KI912532_1_2505450_2504419

23. Phospholipase A2 (phosphatidylglycerol, n-C16:1) (periplasm), EC 3.1.1.4
   H2O-c0 + Phosphatidylglycerol dihexadec-9-enoyl-c0 => H+-c0 + hexadecenoate + 1-Acyl-sn-glycero-3-phosphoglycerol hexadec-9-enoyl  (cytosol)
   Genes: NZ_KI912532_1_2505450_2504419

24. Phospholipase A2 (phosphatidylglycerol, n-C18:0) (periplasm), EC 3.1.1.4
   H2O-c0 + Phosphatidylglycerol dioctadecanoyl-c0 => H+-c0 + ocdca-c0 + 1-Acyl-sn-glycero-3-phosphoglycerol octadecanoyl  (cytosol)
   Genes: NZ_KI912532_1_2505450_2504419

25. Phospholipase A2 (phosphatidylglycerol, n-C18:1) (periplasm), EC 3.1.1.4
   H2O-c0 + Phosphatidylglycerol dioctadec-11-enoyl => H+-c0 + octadecenoate + 1-Acyl-sn-glycero-3-phosphoglycerol octadec-11-enoyl  (cytosol)
   Genes: NZ_KI912532_1_2505450_2504419